EMBL GEMs Rickettsia raoultii IM16: Exchange and demand reactions
Organism: Rickettsia raoultii IM16
101 reactions.

Boundary reactions, extracellular space, both ways: H2O; H+; L-Leucine; 4-Hydroxybenzoate; L-Alanine; Chloride; L-Arabinose; Acetaldehyde; N-Acetylneuraminate; Phosphate; Riboflavin; Ammonium; L-Malate; L-Asparagine; D-Alanine; L-Serine; L-Threonine; L-Arginine; AMP; Cys-Gly; N-Acetyl-D-glucosamine(anhydrous)N-Acetylmuramic acid; Fe3+; L-Lysine; L-Aspartate; L-Phenylalanine; Potassium; L-Proline; Benzoate; Calcium; Chorismate; Citrate; Magnesium; Mn2+; Co2+; Zinc; Succinate; Formate; CO2; Coenzyme A; Cu2+; O2; L-Glutamate; Dodecanoate (n-C12:0); Phosphoethanolamine KDO(2)-lipid (A); Hexadecanoate (n-C16:0); Tetradecanoate (n-C14:0); Ethanolamine; Fe2+; Enterochelin; Fe-enterobactin; Folate; Fumarate; D-Glucose 1-phosphate; Sn-Glycero-3-phosphoethanolamine; Glycerophosphoglycerol; D-Glucuronate; D-Glutamate; Glycerol 3-phosphate; D-Glyceraldehyde; Glycine betaine; GMP; Hydrogen sulfide; L-Histidine; Hypoxanthine; Isobutyrate; L-Isoleucine; KDO(2)-lipid IV(A); D-Mannose 1-phosphate; Two linked disacharide pentapeptide murein units (uncrosslinked, middle of chain); Two disacharide linked murein units, pentapeptide crosslinked tetrapeptide (A2pm->D-ala) (middle of chain); Three disacharide linked murein units (pentapeptide crosslinked tetrapeptide (A2pm->D-ala) tetrapeptide corsslinked tetrapeptide (A2pm->D-ala)) (middle of chain); Two disacharide linked murein units, tetrapeptide corsslinked tetrapeptide (A2pm->D-ala) (middle of chain); Three disacharide linked murein units (tetrapeptide crosslinked tetrapeptide (A2pm->D-ala) & tetrapeptide corsslinked tetrapeptide (A2pm->D-ala)) (middle of chain); Two linked disacharide pentapeptide and tetrapeptide murein units (uncrosslinked, middle of chain); Two linked disacharide tetrapeptide murein units (uncrosslinked, middle of chain); Two linked disacharide tetrapeptide and tripeptide murein units (uncrosslinked, middle of chain); Two linked disacharide pentapeptide and tripeptide murein units (uncrosslinked, middle of chain); L-Methionine; Undecaprenyl-diphospho-N-acetylmuramoyl-(N-acetylglucosamine)-L-ala-D-glu-meso-2,6-diaminopimeloyl-D-ala-D-ala; NMN; Nitrite; UMP; Nitrate; Oxaloacetate; Undecaprenyl diphosphate galactose-rhamnose-mannose-abequose-acetyl; (R)-Pantothenate; L-Tryptophan; L-Tyrosine; L-Valine; Spermidine; Salmochelin-S4-Fe-III; Salmochelin-S4; Shikimate; Sulfur; Thiamin; Thymine; Uracil.

Boundary reactions, cytosol, leaves the system: 2-Octaprenyl-6-hydroxyphenol; 5'-deoxyribose; Heme O; Lipoate (protein bound).